Xenobiotic tolerance in an organism or community that the file does not name
Subsystem of SRR9205813.asm1 (Gibbons-Lab/2021_microbiome_course_data), a genome-scale metabolic model of an organism or community that the file does not name. It holds 11 reactions and 3 genes.
The model file names no subsystems; reactions are grouped by the subsystem or pathway that their identifiers have in BiGG, VMH, KEGG or MetaCyc, so a group may be only a fragment of its pathway.

- H+ + 2 Nicotinamide adenine dinucleotide phosphate - reduced + 2 4 6 Trinitrotoluene -> 4 Hydroxylamino 2 6 dinitrotoluene + H2O + 2 Nicotinamide adenine dinucleotide phosphate in the cytosol. TNT nitroreductase 4 Hydroxylamino 2 6 dinitrotoluene, encoded by k141_62_285.
- 4 Hydroxylamino 2 6 dinitrotoluene + 2 4 6 trinitrotoluene Meisenheimer dihydride complex -> N N bis 3 5 dinitrotolyl amine + H2O + Nitrite in the cytosol. 2 4 6 dinitrotoluene meisenheimer dihydrideTNT derived hydroxylamines condensation, spontaneous (no gene).
- N N bis 3 5 dinitrotolyl amine [cytosol] + H+ [periplasm] -> N N bis 3 5 dinitrotolyl amine [extracellular space] + H+ [cytosol]. N N bis 3 5 dinitrotolyl  amine extrusion pump, encoded by k141_45_2 and k141_87_101.
- H+ + 2 Nicotinamide adenine dinucleotide - reduced + 2 4 6 Trinitrotoluene -> 4 Hydroxylamino 2 6 dinitrotoluene + H2O + 2 Nicotinamide adenine dinucleotide in the cytosol. TNT nitroreductase 4 Hydroxylamino 2 6 dinitrotoluene, encoded by k141_62_285.
- H+ + 2 Nicotinamide adenine dinucleotide phosphate - reduced + 2 4 6 Trinitrotoluene -> 2 Hydroxylamino 4 6 dinitrotoluene + H2O + 2 Nicotinamide adenine dinucleotide phosphate in the cytosol. TNT nitroreductase 2 Hydroxylamino 4 6 dinitrotoluene, encoded by k141_62_285.
- 2 Hydroxylamino 4 6 dinitrotoluene + 2 4 6 trinitrotoluene Meisenheimer dihydride complex -> N 2 methyl 3 5 dinitrophenyl 4 methyl 3 5 dinitroaniline + H2O + Nitrite in the cytosol. 2 4 6 dinitrotoluene meisenheimer dihydrideTNT derived hydroxylamines condensation, spontaneous (no gene).
- N 2 methyl 3 5 dinitrophenyl 4 methyl 3 5 dinitroaniline [cytosol] + H+ [periplasm] -> N 2 methyl 3 5 dinitrophenyl 4 methyl 3 5 dinitroaniline [extracellular space] + H+ [cytosol]. N  2 methyl 3 5 dinitrophenyl  4 methyl 3 5 dinitroaniline extrusion pump, encoded by k141_45_2 and k141_87_101.
- H+ + 2 Nicotinamide adenine dinucleotide - reduced + 2 4 6 Trinitrotoluene -> 2 Hydroxylamino 4 6 dinitrotoluene + H2O + 2 Nicotinamide adenine dinucleotide in the cytosol. TNT nitroreductase 2 Hydroxylamino 4 6 dinitrotoluene, encoded by k141_62_285.
- H+ + Nicotinamide adenine dinucleotide phosphate - reduced + 2 2 4 6 Trinitrotoluene -> Nicotinamide adenine dinucleotide phosphate + 2 2 4 6 Trinitrotoluene Meisenheimer monohydride complex in the cytosol. TNT nitroreductase Meisenheimer monohydride complex forming, no gene assigned.
- H+ + Nicotinamide adenine dinucleotide phosphate - reduced + 2 2 4 6 Trinitrotoluene Meisenheimer monohydride complex -> Nicotinamide adenine dinucleotide phosphate + 2 2 4 6 trinitrotoluene Meisenheimer dihydride complex in the cytosol. TNT nitroreductase Meisenheimer dihydride complex forming, no gene assigned.
- H+ [periplasm] + 2 4 6 Trinitrotoluene [cytosol] -> H+ [cytosol] + 2 4 6 Trinitrotoluene [extracellular space]. 2 4 6 trinitrotoluene extrusion pump, encoded by k141_45_2 and k141_87_101.

Genes: k141_45_2, k141_87_101, k141_62_285